Chlorocyclohexane and chlorobenzene degradation in an organism or community that the file does not name
Subsystem of Model Exported from COBRA Toolbox (ashi198/GSMM_internship), a genome-scale metabolic model of an organism or community that the file does not name. It holds 17 reactions and 11 genes.
The model file names no subsystems; reactions are grouped by the subsystem or pathway that their identifiers have in BiGG, VMH, KEGG or MetaCyc, so a group may be only a fragment of its pathway.

reaction | equation | compartment | EC | gene rule | PMID
4-Carboxymethylenebut-2-en-4-olide lactonohydrolase | H2O + cis-4-Carboxymethylenebut-2-en-4-olide <-> 2-Maleylacetate | unknownCompartment1 | - | COBRAProtein365 [WP_102295780.1] | -
rxn06904 | NADH + 2-Chloromaleylacetate <-> NAD+ + Cl- + 2-Maleylacetate | unknownCompartment1 | - | COBRAProtein47 [WP_009845589.1] | -
4-carboxymethylenebut-2-en-4-olide lactonohydrolase | H2O + trans-4-Carboxymethylenebut-2-en-4-olide <-> 2-Maleylacetate | unknownCompartment1 | - | COBRAProtein365 [WP_102295780.1] | -
2,5-dichloro-2,5-cyclohexadiene-1,4-diol:NAD+ oxidoreductase | NAD+ + 2,5-Dichloro-2,5-cyclohexadiene-1,4-diol <-> NADH + H+ + 2,5-Dichlorohydroquinone | unknownCompartment1 | - | COBRAProtein23 [WP_029223568.1] or COBRAProtein24 [WP_017109528.1] or COBRAProtein28 [WP_102294884.1] | -
Chloroacetic acid halidohydrolase | H2O + Chloroacetic acid <-> Glycolate + Hydrochloric acid | unknownCompartment1 | - | COBRAProtein456 [WP_017098476.1] | -
rxn03691 | 3-Chloro-cis,cis-muconate <-> CO2 + Hydrochloric acid + Protoanemonin | unknownCompartment1 | - | COBRAProtein589 [WP_102295533.1] | -
3-oxoadipate:NAD(P)+ oxidoreductase | 2 NADH + 2 H+ + 2,5-Dichloro-4-oxohex-2-enedioate <-> 2 NAD+ + Hydrochloric acid + 2-Chloro-3-oxoadipate | unknownCompartment1 | - | COBRAProtein47 [WP_009845589.1] | -
2,4-dichloro-3-oxoadipate:NAD+ oxidoreductase | 2 NADH + 2 H+ + 2,3,5-Trichloromaleylacetate <-> 2 NAD+ + Hydrochloric acid + 2,4-Dichloro-3-oxoadipate | unknownCompartment1 | - | COBRAProtein47 [WP_009845589.1] | -
2,4-dichloro-3-oxoadipate:NADP+ oxidoreductase | 2 NADPH + 2 H+ + 2,3,5-Trichloromaleylacetate <-> 2 NADP+ + Hydrochloric acid + 2,4-Dichloro-3-oxoadipate | unknownCompartment1 | - | COBRAProtein47 [WP_009845589.1] | -
Protoanemonin lactonohydrolase | H2O + Protoanemonin <-> cis-Acetylacrylate | unknownCompartment1 | - | COBRAProtein365 [WP_102295780.1] | -
rxn03719 | Oxygen + 2-Oxoglutarate + 2,4-Dichlorophenoxyacetate <-> CO2 + Succinate + Glyoxylate + 2,4-Dichlorophenol | unknownCompartment1 | - | COBRAProtein731 [WP_102300205.1] | -
rxn03786 | Oxygen + 2-Oxoglutarate + 4-Chlorophenoxyacetate <-> CO2 + Succinate + Glyoxylate + 4-Chlorophenol | unknownCompartment1 | - | COBRAProtein731 [WP_102300205.1] | -
rxn03801 | H2O + cis-2-Chloro-4-carboxymethylenebut-2-en-1,4-olide <-> 2-Chloromaleylacetate | unknownCompartment1 | - | COBRAProtein365 [WP_102295780.1] | -
4-carboxymethylenebut-2-en-4-olide lactonohydrolase | H2O + 2,5-Dichloro-carboxymethylenebut-2-en-4-olide <-> 2,5-Dichloro-4-oxohex-2-enedioate | unknownCompartment1 | - | COBRAProtein365 [WP_102295780.1] | -
2,3,5-trichlorodienelactone lactonohydrolase | H2O + 2,3,5-Trichlorodienelactone <-> 2,3,5-Trichloromaleylacetate | unknownCompartment1 | - | COBRAProtein365 [WP_102295780.1] | -
benzene,NADH:oxygen oxidoreductase | NADH + Oxygen + H+ + Benzene <-> H2O + NAD+ + Phenol | unknownCompartment1 | - | COBRAProtein166 [WP_102296463.1] or COBRAProtein167 [WP_102295075.1] or COBRAProtein168 [WP_102300377.1] | -
phenol,NADH:oxygen oxidoreductase (2-hydroxylating) | NADH + Oxygen + H+ + Phenol <-> H2O + NAD+ + Catechol | unknownCompartment1 | - | COBRAProtein166 [WP_102296463.1] or COBRAProtein167 [WP_102295075.1] or COBRAProtein168 [WP_102300377.1] | -

Genes: COBRAProtein365, COBRAProtein23, COBRAProtein24, COBRAProtein28, COBRAProtein456, COBRAProtein47, COBRAProtein589, COBRAProtein731, COBRAProtein166, COBRAProtein167, COBRAProtein168